One subsystem of 861.5 (emmamglass/PATHGENN), a genome-scale metabolic model of Fusobacterium ulcerans: 5 reactions and 7 genes.
The model file names no subsystems; reactions are grouped by the subsystem or pathway that their identifiers have in BiGG, VMH, KEGG or MetaCyc, so a group may be only a fragment of its pathway.
The model names genes by KEGG entries, such as ful:C4N20_09780. These are probably homologs, not this organism's own genes.

1. (5-Glutamyl)-peptide:amino-acid 5-glutamyltransferase, EC 2.3.2.2
   L-3-Cyanoalanine + L-Glutamate <-> gamma-Glutamyl-beta-cyanoalanine + H2O  (cytosol)
   Genes: ful:C4N20_09780 or ful:C4N20_10035 or ful:C4N20_10040 or ful:C4N20_00880

2. (R)-Prunasin beta-D-glucohydrolase, EC 3.2.1.118
   H2O + (R)-Prunasin <-> Mandelonitrile + ALPHA-D-GLUCOSE  (cytosol)
   Genes: now:GBF35_11770

3. amygdalin beta-glucosidase, EC 3.2.1.117
   (R)-Prunasin + ALPHA-D-GLUCOSE <-> (R)-Amygdalin + H2O  (cytosol)
   Genes: now:GBF35_11770

4. alpha-Aminopropiononitrile aminohydrolase, EC 3.5.5.1
   alpha-Aminopropiononitrile + 2 H2O + H+ <-> NH3 + D-Alanine  (cytosol)
   Genes: gms:SOIL9_79060 or ful:C4N20_08085

5. gamma-Amino-gamma-cyanobutanoate aminohydrolase, EC 3.5.5.1
   4-Amino-4-cyanobutanoic acid + 2 H2O <-> NH3 + D-Glutamate  (cytosol)
   Genes: gms:SOIL9_79060 or ful:C4N20_08085

Subsystem: Cyanoamino acid metabolism